De Novo Triacylglycerol Biosynthesis TG(a-25:0/i-19:0/13:0) (SMP0039463, PW040367)

Organism: Homo sapiens
Category: Metabolic

Summary:
A triglyceride (TG, triacylglycerol, TAG, or triacylglyceride) is an ester derived from glycerol and three fatty acids. Triglycerides are the main constituents of body fat in humans and other animals, as well as vegetable fat. They are also present in the blood to enable the bidirectional transference of adipose fat and blood glucose from the liver, and are a major component of human skin oils. (Wikipedia) De novo biosynthesis of triglycerides is also known as the phosphatidic acid pathway, and it is mainly associated with the liver and adipose tissue. All membrane-localized enzymes are coloured dark green in the image. First, dihydroxyacetone phosphate (or glycerone phosphate) from glycolysis is used by the cytosolic enzyme glycerol-3-phosphate dehydrogenase [NAD(+)] to synthesize sn-glycerol 3-phosphate. Second, the mitochondrial outer membrane enzyme glycerol-3-phosphate acyltransferase esterifies an acyl-group to the sn-1 position of sn-glycerol 3-phosphate to form 1-acyl-sn-glycerol 3-phosphate (lysophosphatidic acid or LPA). The next three steps are localized to the endoplasmic reticulum membrane. The enzyme 1-acyl-sn-glycerol-3-phosphate acyltransferase converts LPA into phosphatidic acid (1,2-diacyl-sn-glycerol 3-phosphate) by esterifying an acyl-group to the sn-2 position of the glycerol backbone. Next, magnesium-dependent phosphatidate phosphatase catalyzes the conversion of phosphatidic acid into diacylglycerol. Last, the enzyme diacylglycerol O-acyltransferase synthesizes triacylglycerol from diacylglycerol and a fatty acyl-CoA.

Proteins:
Glycerol-3-phosphate acyltransferase 1, mitochondrial (GPAM, Q9HCL2); Glycerol-3-phosphate dehydrogenase [NAD(+)], cytoplasmic (GPD1, P21695); 1-acyl-sn-glycerol-3-phosphate acyltransferase alpha (AGPAT1, Q99943); Diacylglycerol O-acyltransferase 1 (DGAT1, O75907); Phosphatidate phosphatase LPIN1 (LPIN1, Q14693)

Metabolites:
Anteisopentacosanoyl-CoA; Coenzyme A; DG(a-25:0/i-19:0/0:0); Dihydroxyacetone phosphate; Glycerol 3-phosphate; Hydrogen Ion; Isononadecanoyl-CoA; LPA(a-25:0/0:0); NAD; NADH; PA(a-25:0/i-19:0); Phosphate; TG(a-25:0/i-19:0/13:0); Tridecanoyl-CoA; Water

Steps:
1. NADH + Dihydroxyacetone phosphate + Hydrogen Ion => NAD + Glycerol 3-phosphate; catalyst: Glycerol-3-phosphate dehydrogenase [NAD(+)], cytoplasmic (GPD1)
2. Anteisopentacosanoyl-CoA + Glycerol 3-phosphate => Coenzyme A + LPA(a-25:0/0:0); catalyst: Glycerol-3-phosphate acyltransferase 1, mitochondrial (GPAM)
3. LPA(a-25:0/0:0) + Isononadecanoyl-CoA => Coenzyme A + PA(a-25:0/i-19:0); catalyst: 1-acyl-sn-glycerol-3-phosphate acyltransferase alpha (AGPAT1)
4. Water + PA(a-25:0/i-19:0) => DG(a-25:0/i-19:0/0:0) + Phosphate; catalyst: Phosphatidate phosphatase LPIN1 (LPIN1)
5. Tridecanoyl-CoA + DG(a-25:0/i-19:0/0:0) => Coenzyme A + TG(a-25:0/i-19:0/13:0); catalyst: Diacylglycerol O-acyltransferase 1 (DGAT1)

Linked pathways:
Glycolysis via Dihydroxyacetone phosphate

References:
PMID 18238778, PMID 21873652, PMID 16214399, PMID 8944226, PMID 24549054, PMID 7772607, PMID 14702039, PMID 17974005